# Arginine and proline metabolism - Listeria ivanovii WSLC3009
KEGG pathway liw00330
Organism: Listeria ivanovii WSLC3009 (Prokaryotes > Bacteria > Bacilli > Listeria)
The steps and any description are KEGG's general ones. This genome's genes are matched to them by orthology.
Only part of this genome's gene assignments is listed here.
Class: Metabolism > Amino acid metabolism

Proline biosynthesis, glutamate => proline (module M00015, complete in this genome)
(1) L-Glutamate => L-Glutamyl 5-phosphate. ATP + L-Glutamate <=> ADP + L-Glutamyl 5-phosphate (R00239, EC 2.7.2.11). Catalysed by glutamate 5-kinase: AX25_06545.
(2) L-Glutamyl 5-phosphate => L-Glutamate 5-semialdehyde. L-Glutamate 5-semialdehyde + Orthophosphate + NADP+ <=> L-Glutamyl 5-phosphate + NADPH + H+ (R03313, EC 1.2.1.41). Catalysed by glutamate-5-semialdehyde dehydrogenase: proA (AX25_06540).
(3) L-Glutamate 5-semialdehyde <=> (S)-1-Pyrroline-5-carboxylate. L-Glutamate 5-semialdehyde <=> (S)-1-Pyrroline-5-carboxylate + H2O (R03314). Non-enzymatic.
(4) (S)-1-Pyrroline-5-carboxylate <=> L-Proline. L-Proline + NADP+ <=> (S)-1-Pyrroline-5-carboxylate + NADPH + H+ (R01251, EC 1.5.1.2). Catalysed by pyrroline-5-carboxylate reductase: AX25_02010, AX25_07175.

Further reactions
(S)-1-Pyrroline-5-carboxylate <=> L-Proline. L-Proline + NAD+ <=> (S)-1-Pyrroline-5-carboxylate + NADH + H+ (R01248, EC 1.5.1.2). Catalysed by pyrroline-5-carboxylate reductase: AX25_02010, AX25_07175.
4-Guanidinobutanamide => 4-Guanidinobutanoate. 4-Guanidinobutanamide + H2O <=> 4-Guanidinobutanoate + Ammonia (R03180, EC 3.5.1.4). Catalysed by amidase: AX25_02120, AX25_13475.
Agmatine => N-Carbamoylputrescine. Agmatine + H2O <=> N-Carbamoylputrescine + Ammonia (R01416, EC 3.5.3.12). Catalysed by agmatine deiminase: AX25_00440, AX25_00450.
Putrescine => N-Acetylputrescine. Acetyl-CoA + Putrescine <=> CoA + N-Acetylputrescine (R01154, EC 2.3.1.57). Catalysed by diamine N-acetyltransferase: AX25_00305, AX25_12385.
Creatinine <=> Creatine. Creatinine + H2O <=> Creatine (R01884, EC 3.5.2.10). Catalysed by creatinine amidohydrolase: AX25_13700.
L-1-Pyrroline-3-hydroxy-5-carboxylate => Hydroxyproline. Hydroxyproline + NAD+ <=> L-1-Pyrroline-3-hydroxy-5-carboxylate + NADH + H+ (R03291, EC 1.5.1.2). Catalysed by pyrroline-5-carboxylate reductase: AX25_02010, AX25_07175.
L-1-Pyrroline-3-hydroxy-5-carboxylate => Hydroxyproline. Hydroxyproline + NADP+ <=> L-1-Pyrroline-3-hydroxy-5-carboxylate + NADPH + H+ (R03293, EC 1.5.1.2). Catalysed by pyrroline-5-carboxylate reductase: AX25_02010, AX25_07175.
L-erythro-4-Hydroxyglutamate => (4R)-4-Hydroxy-2-oxoglutarate. L-erythro-4-Hydroxyglutamate + 2-Oxoglutarate <=> (4R)-4-Hydroxy-2-oxoglutarate + L-Glutamate (R05052, EC 2.6.1.1). Catalysed by aspartate aminotransferase: AX25_10065.
L-erythro-4-Hydroxyglutamate => (4R)-4-Hydroxy-2-oxoglutarate. D-Aspartate + (4R)-4-Hydroxy-2-oxoglutarate <=> Oxaloacetate + L-erythro-4-Hydroxyglutamate (R05053, EC 2.6.1.21). Catalysed by D-alanine transaminase: AX25_08450.

Modules complete in this genome
Proline biosynthesis, glutamate => proline (M00015)
